AGORA2 Enterococcus faecium EnGen0318: Lipopolysaccharide biosynthesis
Organism: Enterococcus faecium EnGen0318
3 reactions and 4 genes.

- phosphate + Sucrose <=> D-Fructose + D-Glucose 1-phosphate in the cytosol. Glucosyltransferase IV, reversible (EC 2.4.1.-), encoded by WP_002288137.1.
- CTP + 3-Deoxy-D-manno-2-octulosonate => CMP-3-deoxy-D-manno-octulosonate + Diphosphate in the cytosol. 3-deoxy-manno-octulosonate cytidylyltransferase (EC 2.7.7.38), encoded by UKI_RS15630 or E6A31_RS07860 [WP_002294135.1].
- dTDP-4-dehydro-6-deoxy-L-mannose(2-) + H+ + NADPH <=> dTDP-L-rhamnose + NADP+ in the cytosol. dTDP-4-dehydrorhamnose reductase, reversible (EC 1.1.1.133), encoded by UKI_RS11640 or UKI_RS11640.

Genes: WP_002288137.1, UKI_RS15630, E6A31_RS07860, UKI_RS11640